genome-scale metabolic model for Pseudomonas aeruginosa PAO1 (medeirosfilho1/Integration-paeruginosa): Valine, leucine and isoleucine degradation
Organism: Pseudomonas aeruginosa PAO1
33 reactions and 44 genes.

1. L-Alanine:3-oxopropanoate aminotransferase (rxn00656), EC 2.6.1.18
   Pyruvate + beta-Alanine <-> L-Alanine + 3-Oxopropanoate  (cytosol)
   Genes: (PA0132) or (PA5313)
   Note: PROTEIN_ASSOCIATION: PA0132 or PA5313
PROTEIN_CLASS: 2.6.1.18
SOURCE: iMO1056|Opt208964
DGR: 1
DGR_ERROR: 0.35
KEGG: R00907
METACYC: 2.6.1.18-RXN.c
BIGG: APATr|BALAAT
IMO1056: BALAAT
KEGG_PATHWAY: beta-Alanine metabolism|Propanoate metabolism
METACYC_PATHWAY: Amino-Acid-Biosynthesis|Amino-Acid-Degradation|Beta-Alanine-Biosynthesis|Beta-Alanine-Degradation|Biosynthesis|CoA-Biosynthesis|Cofactor-Biosynthesis|Degradation|IND-AMINO-ACID-SYN|PWY-1781|PWY-3941|PWY-4221
MODELSEED_PATHWAY: Scenario:Pyruvate Alanine Serine Interconversions/Pyruvate to D Alanine;Scenario:Pyruvate Alanine Serine Intercon

2. L-Alanine:3-oxopropanoate aminotransferase (rxn02925), EC 2.6.1.18
   Pyruvate + L-3-Amino-isobutyrate <-> L-Alanine + 3-Oxo-2-methylpropanoate  (cytosol)
   Genes: (PA0132) or (PA5313)
   Note: PROTEIN_ASSOCIATION: PA0132 or PA5313
PROTEIN_CLASS: 2.6.1.18
SOURCE: Opt208964
DGR: 1
DGR_ERROR: 0.35
KEGG: R04187
METACYC: null
BIGG: null
IMO1056: null
KEGG_PATHWAY: Valine, leucine and isoleucine degradation
METACYC_PATHWAY: null
MODELSEED_PATHWAY: Scenario:Pyruvate Alanine Serine Interconversions/Pyruvate to D Alanine;Scenario:Pyruvate Alanine Serine Interconversions/L Alanine to Pyruvate;Scenario:Pyruvate Alanine Serine Interconversions/Pyruvate to Serine;Scenario:Pyruvate Alanine Serine Interconversions/Aminoisobutanoate to Methylmalonate semialdehyde;Scenario:Pyruvate Alanine Serine In

3. 2-Methyl-3-oxopropanoate:NAD+ oxidoreductase (CoA-propanoylating) (rxn00671), EC 1.2.1.27
   NAD + CoA + 3-Oxo-2-methylpropanoate -> NADH + CO2 + Propionyl-CoA  (cytosol)
   Genes: (PA0130) or (PA0747) or (mmsA [PA3570])
   Note: PROTEIN_ASSOCIATION: PA0130 or PA0747 or MmsA
PROTEIN_CLASS: 1.2.1.18
SOURCE: iMO1056|Opt208964
DGR: -7.14
DGR_ERROR: 1.62
KEGG: R00922|R00935
METACYC: null
BIGG: MMSAD1|MMTSAO
IMO1056: MMSAD1
KEGG_PATHWAY: null
METACYC_PATHWAY: null
MODELSEED_PATHWAY: Scenario:Valine degradation/IsobutyrylCoA to Methylmalonate semialdehyde;Scenario:Valine degradation/Methylmalonate semialdehyde to PropanoylCoA;Scenario:Valine degradation/Valine to IsobutyrylCoA
REFERENCES: null

4. Propanoyl-CoA:carboxylase (ADP-forming) (rxn01355), EC 6.4.1.3
   ATP + Propionyl-CoA + H2CO3 -> ADP + Phosphate + H+ + D-methylmalonyl-CoA  (cytosol)
   Genes: (liuD [PA2012] and liuB [PA2014]) or (accD [PA3112] and accA [PA3639])
   Note: PROTEIN_ASSOCIATION: (LiuD and LiuB) or (AccD and AccA)
PROTEIN_CLASS: 6.4.1.3
SOURCE: iMO1056
DGR: -2.88
DGR_ERROR: 0.75
KEGG: R01859
METACYC: PROPIONYL-COA-CARBOXY-RXN.c
BIGG: null
IMO1056: PPCOAC
KEGG_PATHWAY: Valine, leucine and isoleucine degradation|Glyoxylate and dicarboxylate metabolism|Propanoate metabolism|Carbon fixation pathways in prokaryotes
METACYC_PATHWAY: 2-Oxobutanoate-Degradation|Amino-Acid-Degradation|Autotrophic-CO2-Fixation|C1-COMPOUNDS|CARBOXYLATES-DEG|CO2-Fixation|Degradation|Energy-Metabolism|METHIONINE-DEG|PROPIONMET-PWY|PWY-5130|PWY-5328|PWY-5743|PWY-5789|PWY-6728|PW

5. (R)-2-Methyl-3-oxopropanoyl-CoA 2-epimerase (rxn01996), EC 5.1.99.1
   D-methylmalonyl-CoA <-> L-methylmalonyl-CoA  (cytosol)
   Note: PROTEIN_ASSOCIATION: null
PROTEIN_CLASS: 5.1.99.1
SOURCE: iMO1056
DGR: 0
DGR_ERROR: 2
KEGG: R02765
METACYC: METHYLMALONYL-COA-EPIM-RXN.c
BIGG: MME
IMO1056: MME
KEGG_PATHWAY: Valine, leucine and isoleucine degradation|Glyoxylate and dicarboxylate metabolism|Propanoate metabolism|Carbon fixation pathways in prokaryotes
METACYC_PATHWAY: 2-Oxobutanoate-Degradation|Amino-Acid-Degradation|Autotrophic-CO2-Fixation|C1-COMPOUNDS|CARBOXYLATES-DEG|CO2-Fixation|Degradation|Energy-Metabolism|Fermentation|GLUTAMATE-DEG|METHIONINE-DEG|P108-PWY|PROPIONMET-PWY|PWY-5088|PWY-5130|PWY-5328|PWY-5743|PWY-5789|PWY-6

6. (R)-2-Methyl-3-oxopropanoyl-CoA CoA-carbonylmutase (rxn00602), EC 5.4.99.2
   L-methylmalonyl-CoA -> Succinyl-CoA  (cytosol)
   Note: PROTEIN_ASSOCIATION: null
PROTEIN_CLASS: 5.4.99.2
SOURCE: iMO1056
DGR: 1.81
DGR_ERROR: 0.26
KEGG: R00833
METACYC: METHYLMALONYL-COA-MUT-RXN.c
BIGG: MMM|MMM2
IMO1056: MMM
KEGG_PATHWAY: Valine, leucine and isoleucine degradation|Glyoxylate and dicarboxylate metabolism|Propanoate metabolism|Carbon fixation pathways in prokaryotes
METACYC_PATHWAY: 2-Oxobutanoate-Degradation|Amino-Acid-Degradation|Autotrophic-CO2-Fixation|C1-COMPOUNDS|CARBOXYLATES-DEG|CO2-Fixation|Degradation|Energy-Metabolism|Fermentation|GLUTAMATE-DEG|METHIONINE-DEG|P108-PWY|PROPIONMET-PWY|PWY-5088|PWY-5130|PWY-5328|PWY-5743|PWY-

7. Succinyl-CoA:3-oxo-acid CoA-transferase (rxn00290), EC 2.8.3.5
   Succinate + Acetoacetyl-CoA <-> Succinyl-CoA + Acetoacetate  (cytosol)
   Genes: dhcA [PA1999] and dhcB [PA2000]
   Note: PROTEIN_ASSOCIATION: DhcA and DhcB
PROTEIN_CLASS: 2.8.3.5
SOURCE: iMO1056|Opt208964
DGR: 0
DGR_ERROR: 2
KEGG: R00410
METACYC: RXNI-2.c
BIGG: OCOAT1|OCOAT1r
IMO1056: OCOAT1r
KEGG_PATHWAY: Synthesis and degradation of ketone bodies|Valine, leucine and isoleucine degradation|Butanoate metabolism
METACYC_PATHWAY: Energy-Metabolism|OTHER-ENERGY|PWY66-368|REDCITCYC|TCA-VARIANTS
MODELSEED_PATHWAY: Scenario:Leucine Degradation and HMG-CoA Metabolism/Leucine to IsovalerylCoA;Scenario:Leucine Degradation and HMG-CoA Metabolism/IsovalerylCoA to AcetoacetylCoA and AcetylCoA
REFERENCES: null

8. Acetoacetate:CoA ligase (AMP-forming) (rxn00988), EC 6.2.1.16
   ATP + CoA + H+ + Acetoacetate -> PPi + AMP + Acetoacetyl-CoA  (cytosol)
   Genes: PA1997
   Note: PROTEIN_ASSOCIATION: PA1997
PROTEIN_CLASS: 6.2.1.16
SOURCE: iMO1056|Opt208964
DGR: -21.55
DGR_ERROR: 1.23
KEGG: R01357
METACYC: ACETOACETATE--COA-LIGASE-RXN.c
BIGG: ACAC
IMO1056: ACAC
KEGG_PATHWAY: Butanoate metabolism
METACYC_PATHWAY: null
MODELSEED_PATHWAY: Scenario:Polyhydroxybutyrate metabolism/S 3 HydroxybutanoylCoA to R 3 HydroxybutanoylCoA;Scenario:Polyhydroxybutyrate metabolism/Acetoacetate to R 3 HydroxybutanoylCoA;Scenario:Polyhydroxybutyrate metabolism/CrotonoylCoA to R 3 HydroxybutanoylCoA;Scenario:Polyhydroxybutyrate metabolism/Polyhydroxybutyrate depolymerization;Scenario:Leucine

9. (S)-3-Hydroxy-3-methylglutaryl-CoA acetoacetate-lyase (rxn00991), EC 4.1.3.4
   Acetyl-CoA + Acetoacetate <-> HMG-CoA  (cytosol)
   Genes: liuE [PA2011]
   Note: PROTEIN_ASSOCIATION: LiuE
PROTEIN_CLASS: 4.1.3.4
SOURCE: iMO1056|Opt208964
DGR: 0.71
DGR_ERROR: 0.4
KEGG: R01360
METACYC: HYDROXYMETHYLGLUTARYL-COA-LYASE-RXN.c
BIGG: HMGL
IMO1056: HMGL
KEGG_PATHWAY: Synthesis and degradation of ketone bodies|Valine, leucine and isoleucine degradation|Butanoate metabolism
METACYC_PATHWAY: Amino-Acid-Degradation|CARBOXYLATES-DEG|Degradation|Energy-Metabolism|LEU-DEG2-PWY|LEUCINE-DEG|OTHER-ENERGY|PWY-5074|PWY66-367
MODELSEED_PATHWAY: Scenario:Leucine Degradation and HMG-CoA Metabolism/Leucine to IsovalerylCoA;Scenario:Leucine Degradation and HMG-CoA Metabolism/Is

10. (S)-3-Hydroxy-3-methylglutaryl-CoA hydro-lyase (rxn01504), EC 4.2.1.18
   H2O + 3-Methylglutaconyl-CoA <-> HMG-CoA  (cytosol)
   Genes: liuC [PA2013]
   Note: PROTEIN_ASSOCIATION: LiuC
PROTEIN_CLASS: 4.2.1.18
SOURCE: iMO1056|Opt208964
DGR: 3.02
DGR_ERROR: 0.8
KEGG: R02085
METACYC: METHYLGLUTACONYL-COA-HYDRATASE-RXN.c
BIGG: MGCH|MGCOAH
IMO1056: MGCOAH
KEGG_PATHWAY: Valine, leucine and isoleucine degradation
METACYC_PATHWAY: Amino-Acid-Degradation|Degradation|LEU-DEG2-PWY|LEUCINE-DEG
MODELSEED_PATHWAY: Scenario:Leucine Degradation and HMG-CoA Metabolism/Leucine to IsovalerylCoA;Scenario:Leucine Degradation and HMG-CoA Metabolism/IsovalerylCoA to AcetoacetylCoA and AcetylCoA
REFERENCES: null

11. 3-Hydroxy-2-methylpropanoate:NAD+ oxidoreductase (rxn01480), EC 1.1.1.31
   NAD + 3-Hydroxyisobutyrate <-> NADH + H+ + 3-Oxo-2-methylpropanoate  (cytosol)
   Genes: (PA0743) or (PA1628) or (PA1737) or (faoA [PA3014]) or (mmsB [PA3569]) or (PA5188)
   Note: PROTEIN_ASSOCIATION: PA0743 or PA1628 or PA1737 or FaoA or MmsB or PA5188
PROTEIN_CLASS: 1.1.1.31
SOURCE: iMO1056|Opt208964
DGR: 5.22
DGR_ERROR: 1.07
KEGG: R02047|R05066
METACYC: null
BIGG: HIBD|HIBDkt
IMO1056: HIBD
KEGG_PATHWAY: null
METACYC_PATHWAY: null
MODELSEED_PATHWAY: Scenario:Valine degradation/IsobutyrylCoA to Methylmalonate semialdehyde;Scenario:Valine degradation/Methylmalonate semialdehyde to PropanoylCoA;Scenario:Valine degradation/Valine to IsobutyrylCoA
REFERENCES: null

12. (S)-2-methylbutanoyl-CoA:oxygen 2,3-oxidoreductase (rxn02268), EC 1.3.99.2
   O2 + 2 2-Methylbutyryl-CoA -> 2 H2O + 2 Tiglyl-CoA  (cytosol)
   Genes: (PA2550) or (PA2552) or (PA2815)
   Note: PROTEIN_ASSOCIATION: PA2552 or PA2550 or PA2815
PROTEIN_CLASS: 1.3.99.-
SOURCE: iMO1056|Opt208964
DGR: -76.7937
DGR_ERROR: 1.56846
KEGG: null
METACYC: null
BIGG: null
IMO1056: ACOAD20
KEGG_PATHWAY: null
METACYC_PATHWAY: null
MODELSEED_PATHWAY: null
REFERENCES: null

13. 2-Isopropylmalate hydro-lyase (rxn02789), EC 4.2.1.33
   H2O + 2-Isopropylmaleate <-> 2-Isopropylmalate  (cytosol)
   Genes: (leuD [PA3120]) or (leuC [PA3121])
   Note: PROTEIN_ASSOCIATION: LeuD or LeuC
PROTEIN_CLASS: 4.2.1.33
SOURCE: iMO1056|Opt208964
DGR: 1.47
DGR_ERROR: 0.9
KEGG: R03968
METACYC: 3-ISOPROPYLMALISOM-RXN.c
BIGG: IPPMIb|LEU1_2
IMO1056: IPPMIb
KEGG_PATHWAY: Valine, leucine and isoleucine biosynthesis
METACYC_PATHWAY: Amino-Acid-Biosynthesis|BRANCHED-CHAIN-AA-SYN-PWY|Biosynthesis|Energy-Metabolism|IND-AMINO-ACID-SYN|LEUCINE-SYN|LEUSYN-PWY|PWY-6871
MODELSEED_PATHWAY: Scenario:Branched-Chain Amino Acid Biosynthesis/Threonine and Pyruvate to Isoleucine;Scenario:Branched-Chain Amino Acid Biosynthesis/Oxoisovalerate to Valine;Scenario:Branched-Chain 

14. 3-Isopropylmalate hydro-lyase (rxn02811), EC 4.2.1.33
   H2O + 2-Isopropylmaleate <-> 3-Isopropylmalate  (cytosol)
   Genes: (leuD [PA3120]) or (leuC [PA3121])
   Note: PROTEIN_ASSOCIATION: LeuD or LeuC
PROTEIN_CLASS: 4.2.1.33
SOURCE: iMO1056|Opt208964
DGR: 0.05
DGR_ERROR: 0.9
KEGG: R04001
METACYC: RXN-8991.c
BIGG: IPPMIa
IMO1056: IPPMIa
KEGG_PATHWAY: Valine, leucine and isoleucine biosynthesis
METACYC_PATHWAY: Amino-Acid-Biosynthesis|BRANCHED-CHAIN-AA-SYN-PWY|Biosynthesis|Energy-Metabolism|IND-AMINO-ACID-SYN|LEUCINE-SYN|LEUSYN-PWY|PWY-6871
MODELSEED_PATHWAY: Scenario:Branched-Chain Amino Acid Biosynthesis/Threonine and Pyruvate to Isoleucine;Scenario:Branched-Chain Amino Acid Biosynthesis/Oxoisovalerate to Valine;Scenario:Branched-Chain Amino Acid Biosynthes

15. 3-Isopropylmalate:NAD+ oxidoreductase (rxn03062), EC 1.1.1.85
   NAD + 3-Isopropylmalate <-> NADH + H+ + 2-isopropyl-3-oxosuccinate  (cytosol)
   Genes: leuB [PA3118]
   Note: PROTEIN_ASSOCIATION: LeuB
PROTEIN_CLASS: 1.1.1.85
SOURCE: Opt208964
DGR: 6.22
DGR_ERROR: 1.1
KEGG: R04426
METACYC: 3-ISOPROPYLMALDEHYDROG-RXN.c
BIGG: IPMD|IPMDr
IMO1056: null
KEGG_PATHWAY: Valine, leucine and isoleucine biosynthesis
METACYC_PATHWAY: Amino-Acid-Biosynthesis|BRANCHED-CHAIN-AA-SYN-PWY|Biosynthesis|Energy-Metabolism|IND-AMINO-ACID-SYN|LEUCINE-SYN|LEUSYN-PWY|PWY-6871
MODELSEED_PATHWAY: Scenario:Branched-Chain Amino Acid Biosynthesis/Threonine and Pyruvate to Isoleucine;Scenario:Branched-Chain Amino Acid Biosynthesis/Oxoisovalerate to Valine;Scenario:Branched-Chain Amino Acid Biosyn

16. 2-Oxo-4-methyl-3-carboxypentanoate decarboxylation (rxn01208)
   H+ + 2-isopropyl-3-oxosuccinate -> CO2 + 4MOP  (cytosol)
   Genes: none (spontaneous)
   Note: PROTEIN_ASSOCIATION: SPONTANEOUS
PROTEIN_CLASS: Spontaneous
SOURCE: Opt208964
DGR: 3.09
DGR_ERROR: 0.54
KEGG: R01652
METACYC: RXN-7800.c
BIGG: OMCDC
IMO1056: null
KEGG_PATHWAY: Valine, leucine and isoleucine biosynthesis
METACYC_PATHWAY: Amino-Acid-Biosynthesis|BRANCHED-CHAIN-AA-SYN-PWY|Biosynthesis|Energy-Metabolism|IND-AMINO-ACID-SYN|LEUCINE-SYN|LEUSYN-PWY|PWY-6871
MODELSEED_PATHWAY: Scenario:Branched-Chain Amino Acid Biosynthesis/Oxoisovalerate to Leucine
REFERENCES: null

17. L-Leucine:2-oxoglutarate aminotransferase (rxn00806), EC 2.6.1.42, 2.6.1.6, 2.6.1.67
   L-Glutamate + 4MOP <-> 2-Oxoglutarate + L-Leucine  (cytosol)
   Genes: ilvE [PA5013]
   Note: PROTEIN_ASSOCIATION: IlvE
PROTEIN_CLASS: 2.6.1.42
SOURCE: iMO1056|Opt208964
DGR: 0
DGR_ERROR: 2
KEGG: R01090
METACYC: BRANCHED-CHAINAMINOTRANSFERLEU-RXN.c|LEUCINE-AMINOTRANSFERASE-RXN.c
BIGG: BAT2_3|LEUTA|LEUTAi
IMO1056: LEUTA|LEUTAi
KEGG_PATHWAY: Valine, leucine and isoleucine degradation|Valine, leucine and isoleucine biosynthesis|Glucosinolate biosynthesis
METACYC_PATHWAY: Amino-Acid-Biosynthesis|Amino-Acid-Degradation|BRANCHED-CHAIN-AA-SYN-PWY|Biosynthesis|Degradation|IND-AMINO-ACID-SYN|LEU-DEG2-PWY|LEUCINE-DEG|LEUCINE-SYN|LEUSYN-PWY|PWY-5076
MODELSEED_PATHWAY: Scenario:Branched-Chain Amin

18. L-Isoleucine:2-oxoglutarate aminotransferase (rxn01575), EC 2.6.1.42
   L-Glutamate + 3MOP <-> 2-Oxoglutarate + L-Isoleucine  (cytosol)
   Genes: ilvE [PA5013]
   Note: PROTEIN_ASSOCIATION: IlvE
PROTEIN_CLASS: 2.6.1.42
SOURCE: iMO1056|Opt208964
DGR: 0
DGR_ERROR: 2
KEGG: R02199
METACYC: BRANCHED-CHAINAMINOTRANSFERILEU-RXN.c
BIGG: BAT2_1|ILETA
IMO1056: ILETA
KEGG_PATHWAY: Valine, leucine and isoleucine degradation|Valine, leucine and isoleucine biosynthesis|Glucosinolate biosynthesis
METACYC_PATHWAY: Amino-Acid-Biosynthesis|Amino-Acid-Degradation|BRANCHED-CHAIN-AA-SYN-PWY|Biosynthesis|Degradation|GLYCINE-SYN|ILEUDEG-PWY|ILEUSYN-PWY|IND-AMINO-ACID-SYN|ISOLEUCINE-DEG|ISOLEUCINE-SYN|PWY-3001|PWY-5078|PWY-5101|PWY-5103|PWY-5104|PWY-5108|THREOCAT-PWY|THREONINE-DEG
M

19. L-Valine:2-oxoglutarate aminotransferase (rxn00903), EC 2.6.1.42, 2.6.1.6
   2-Oxoglutarate + L-Valine <-> L-Glutamate + 3-Methyl-2-oxobutanoate  (cytosol)
   Genes: ilvE [PA5013]
   Note: PROTEIN_ASSOCIATION: IlvE
PROTEIN_CLASS: 2.6.1.42
SOURCE: iMO1056|Opt208964
DGR: 0
DGR_ERROR: 2
KEGG: R01214
METACYC: BRANCHED-CHAINAMINOTRANSFERVAL-RXN.c
BIGG: BAT2_2|VALTA
IMO1056: VALTA
KEGG_PATHWAY: Valine, leucine and isoleucine degradation|Valine, leucine and isoleucine biosynthesis|Pantothenate and CoA biosynthesis|Glucosinolate biosynthesis
METACYC_PATHWAY: ALANINE-SYN|ALANINE-VALINESYN-PWY|Amino-Acid-Biosynthesis|Amino-Acid-Degradation|BRANCHED-CHAIN-AA-SYN-PWY|Biosynthesis|Degradation|IND-AMINO-ACID-SYN|PWY-5057|PWY0-1061|VALDEG-PWY|VALINE-BIOSYNTHESIS|VALINE-DEG|VALSYN-PWY
MODELSEED

20. 3-Carboxy-3-hydroxy-4-methylpentanoate 3-methyl-2-oxobutanoate-lyase (rxn00902), EC 2.3.3.13, 4.1.3.12
   H2O + Acetyl-CoA + 3-Methyl-2-oxobutanoate -> CoA + H+ + 2-Isopropylmalate  (cytosol)
   Genes: (PA1217) or (leuA [PA3792])
   Note: PROTEIN_ASSOCIATION: PA1217 or LeuA
PROTEIN_CLASS: 2.3.3.13
SOURCE: iMO1056|Opt208964
DGR: 8.93
DGR_ERROR: 1.31
KEGG: R01213
METACYC: 2-ISOPROPYLMALATESYN-RXN.c
BIGG: IPPS
IMO1056: IPPS
KEGG_PATHWAY: Valine, leucine and isoleucine biosynthesis|Pyruvate metabolism
METACYC_PATHWAY: Amino-Acid-Biosynthesis|BRANCHED-CHAIN-AA-SYN-PWY|Biosynthesis|Energy-Metabolism|IND-AMINO-ACID-SYN|LEUCINE-SYN|LEUSYN-PWY|PWY-6871
MODELSEED_PATHWAY: Scenario:Branched-Chain Amino Acid Biosynthesis/Threonine and Pyruvate to Isoleucine;Scenario:Branched-Chain Amino Acid Biosynthesis/Oxoisovalerate to Valine;Scenario:B

21. L-Valine:NAD+ oxidoreductase(deaminating) (rxn01045), EC 1.4.1.-, 1.4.1.23, 1.4.1.9
   NADH + NH3 + H+ + 3-Methyl-2-oxobutanoate -> H2O + NAD + L-Valine  (cytosol)
   Genes: ldh [PA3418]
   Note: PROTEIN_ASSOCIATION: Ldh
PROTEIN_CLASS: 1.4.1.9
SOURCE: iMO1056|Opt208964
DGR: 8.69
DGR_ERROR: 1.31
KEGG: R01434
METACYC: RXN-13184.c
BIGG: null
IMO1056: VALDHr
KEGG_PATHWAY: Valine, leucine and isoleucine biosynthesis
METACYC_PATHWAY: null
MODELSEED_PATHWAY: Scenario:Branched-Chain Amino Acid Biosynthesis/Threonine and Pyruvate to Isoleucine;Scenario:Branched-Chain Amino Acid Biosynthesis/Oxoisovalerate to Valine;Scenario:Branched-Chain Amino Acid Biosynthesis/Pyruvate to Oxoisovalerate;Scenario:Branched-Chain Amino Acid Biosynthesis/Oxoisovalerate to Leucine
REFERENCES: null

22. isoleucine dehydrogenase (rxn09896), EC 1.4.1.9
   H2O + NAD + L-Isoleucine <-> NADH + NH3 + H+ + (R)-2-Oxo-3-methylpentanoate  (cytosol)
   Genes: ldh [PA3418]
   Note: PROTEIN_ASSOCIATION: Ldh
PROTEIN_CLASS: 1.4.1.9
SOURCE: iMO1056
DGR: 8.687
DGR_ERROR: 1.31216
KEGG: null
METACYC: null
BIGG: null
IMO1056: ILEDHr
KEGG_PATHWAY: null
METACYC_PATHWAY: null
MODELSEED_PATHWAY: null
REFERENCES: null

23. L-leucine:NAD+ oxidoreductase(deaminating) (rxn00804), EC 1.4.1.9
   H2O + NAD + L-Leucine -> NADH + NH3 + H+ + 4MOP  (cytosol)
   Genes: ldh [PA3418]
   Note: PROTEIN_ASSOCIATION: Ldh
PROTEIN_CLASS: 1.4.1.9
SOURCE: iMO1056|Opt208964
DGR: 8.69
DGR_ERROR: 1.31
KEGG: R01088
METACYC: LEUCINE-DEHYDROGENASE-RXN.c
BIGG: LLEUD
IMO1056: LLEUD|LLEUDr
KEGG_PATHWAY: Valine, leucine and isoleucine degradation|Valine, leucine and isoleucine biosynthesis
METACYC_PATHWAY: null
MODELSEED_PATHWAY: Scenario:Branched-Chain Amino Acid Biosynthesis/Threonine and Pyruvate to Isoleucine;Scenario:Branched-Chain Amino Acid Biosynthesis/Oxoisovalerate to Valine;Scenario:Leucine Degradation and HMG-CoA Metabolism/Leucine to IsovalerylCoA;Scenario:Branched-Chain Amino Acid Bios

24. 3-Methylcrotonoyl-CoA:carboxylase (ADP-forming) (rxn02889), EC 6.4.1.4
   ATP + H2CO3 + Dimethylacryloyl-CoA -> ADP + Phosphate + H+ + 3-Methylglutaconyl-CoA  (cytosol)
   Genes: liuD [PA2012] and liuB [PA2014]
   Note: PROTEIN_ASSOCIATION: LiuD and LiuB
PROTEIN_CLASS: 6.4.1.4
SOURCE: iMO1056|Opt208964
DGR: -1.07
DGR_ERROR: 0.74
KEGG: R04138
METACYC: METHYLCROTONYL-COA-CARBOXYLASE-RXN.c
BIGG: MCCC|MCCc
IMO1056: MCCc
KEGG_PATHWAY: Valine, leucine and isoleucine degradation
METACYC_PATHWAY: Amino-Acid-Degradation|Degradation|LEU-DEG2-PWY|LEUCINE-DEG
MODELSEED_PATHWAY: Scenario:Leucine Degradation and HMG-CoA Metabolism/Leucine to IsovalerylCoA;Scenario:Leucine Degradation and HMG-CoA Metabolism/IsovalerylCoA to AcetoacetylCoA and AcetylCoA
REFERENCES: null

25. (S)-3-Hydroxyisobutyryl-CoA hydrolase (rxn03433), EC 3.1.2.4
   H2O + (S)-3-Hydroxyisobutyryl-CoA -> CoA + H+ + 3-Hydroxyisobutyrate  (cytosol)
   Genes: PA0744
   Note: PROTEIN_ASSOCIATION: PA0744
PROTEIN_CLASS: 3.1.2.4
SOURCE: Opt208964
DGR: -5.76
DGR_ERROR: 1.21
KEGG: R05064
METACYC: null
BIGG: 3HBCOAHL|HIBHr
IMO1056: null
KEGG_PATHWAY: Valine, leucine and isoleucine degradation
METACYC_PATHWAY: null
MODELSEED_PATHWAY: Scenario:Valine degradation/IsobutyrylCoA to Methylmalonate semialdehyde;Scenario:Valine degradation/Methylmalonate semialdehyde to PropanoylCoA;Scenario:Valine degradation/Valine to IsobutyrylCoA
REFERENCES: null

26. (R)-2,3-Dihydroxy-3-methylpentanoate:NADP+ oxidoreductase (rxn03435), EC 1.1.1.86
   NADPH + H+ + (R)-3-Hydroxy-3-methyl-2-oxopentanoate <-> NADP + 2,3-Dihydroxy-3-methylvalerate  (cytosol)
   Genes: ilvC [PA4694]
   Note: PROTEIN_ASSOCIATION: IlvC
PROTEIN_CLASS: 1.1.1.86
SOURCE: Opt208964
DGR: 6.22
DGR_ERROR: 1.1
KEGG: R05068
METACYC: null
BIGG: null
IMO1056: null
KEGG_PATHWAY: Valine, leucine and isoleucine biosynthesis
METACYC_PATHWAY: null
MODELSEED_PATHWAY: Scenario:Branched-Chain Amino Acid Biosynthesis/Threonine and Pyruvate to Isoleucine;Scenario:Branched-Chain Amino Acid Biosynthesis/Oxoisovalerate to Valine;Scenario:Branched-Chain Amino Acid Biosynthesis/Pyruvate to Oxoisovalerate;Scenario:Branched-Chain Amino Acid Biosynthesis/Oxoisovalerate to Leucine
REFERENCES: null

27. (R)-2,3-Dihydroxy-3-methylpentanoate hydro-lyase (rxn03437), EC 4.2.1.9
   2,3-Dihydroxy-3-methylvalerate -> H2O + 3MOP  (cytosol)
   Genes: ilvD [PA0353]
   Note: PROTEIN_ASSOCIATION: IlvD
PROTEIN_CLASS: 4.2.1.9
SOURCE: Opt208964
DGR: -6.75
DGR_ERROR: 0.68
KEGG: R05070
METACYC: null
BIGG: DHAD2
IMO1056: null
KEGG_PATHWAY: Valine, leucine and isoleucine biosynthesis
METACYC_PATHWAY: null
MODELSEED_PATHWAY: Scenario:Branched-Chain Amino Acid Biosynthesis/Threonine and Pyruvate to Isoleucine;Scenario:Branched-Chain Amino Acid Biosynthesis/Oxoisovalerate to Valine;Scenario:Branched-Chain Amino Acid Biosynthesis/Pyruvate to Oxoisovalerate;Scenario:Branched-Chain Amino Acid Biosynthesis/Oxoisovalerate to Leucine
REFERENCES: null

28. L-Isoleucine:NAD+ oxidoreductase(deaminating) (rxn01573), EC 1.4.1.9
   NADH + NH3 + H+ + 3MOP -> H2O + NAD + L-Isoleucine  (cytosol)
   Genes: ldh [PA3418]
   Note: PROTEIN_ASSOCIATION: Ldh
PROTEIN_CLASS: 1.4.1.9
SOURCE: Opt208964
DGR: 8.69
DGR_ERROR: 1.31
KEGG: R02196
METACYC: null
BIGG: null
IMO1056: null
KEGG_PATHWAY: Valine, leucine and isoleucine biosynthesis
METACYC_PATHWAY: null
MODELSEED_PATHWAY: Scenario:Branched-Chain Amino Acid Biosynthesis/Threonine and Pyruvate to Isoleucine;Scenario:Branched-Chain Amino Acid Biosynthesis/Oxoisovalerate to Valine;Scenario:Branched-Chain Amino Acid Biosynthesis/Pyruvate to Oxoisovalerate;Scenario:Branched-Chain Amino Acid Biosynthesis/Oxoisovalerate to Leucine
REFERENCES: null

29. dihydroxy-acid dehydratase (2,3-dihydroxy-3-methylpentanoate) (rxn09889), EC 4.2.1.9
   2,3-Dihydroxy-3-methylvalerate -> H2O + (R)-2-Oxo-3-methylpentanoate  (cytosol)
   Genes: ilvD [PA0353]
   Note: PROTEIN_ASSOCIATION: IlvD
PROTEIN_CLASS: 4.2.1.9
SOURCE: iMO1056
DGR: -6.747
DGR_ERROR: 0.684249
KEGG: null
METACYC: null
BIGG: null
IMO1056: DHAD3
KEGG_PATHWAY: null
METACYC_PATHWAY: null
MODELSEED_PATHWAY: null
REFERENCES: null

30. 2-aceto-2-hydroxybutanoate synthase (rxn08043), EC 2.2.1.6
   Pyruvate + H+ + 2-Oxobutyrate -> CO2 + 2-Aceto-2-hydroxybutanoate  (cytosol)
   Genes: (PA1417 and ilvH [PA4695]) or (PA2035 and ilvH [PA4695]) or (PA3506 and ilvH [PA4695]) or (PA4180 and ilvH [PA4695]) or (ilvH [PA4695] and ilvI [PA4696])
   Note: PROTEIN_ASSOCIATION: IlvH and (IlvI or PA4180 or PA1417 or PA2035 or PA3506)
PROTEIN_CLASS: 2.2.1.6
SOURCE: iMO1056
DGR: -10.53
DGR_ERROR: 0.73
KEGG: R08648
METACYC: null
BIGG: ACHBS
IMO1056: ACHBS
KEGG_PATHWAY: null
METACYC_PATHWAY: null
MODELSEED_PATHWAY: null
REFERENCES: null

31. 3-methylbutanoyl-CoA:enzyme N6-(dihydrolipoyl)lysine (rxn02867), EC 2.3.1.168
   Isovaleryl-CoA + Dihydrolipoamide <-> CoA + S-(3-Methylbutanoyl)-dihydrolipoamide  (cytosol)
   Genes: bkdB [PA2249]
   Note: PROTEIN_ASSOCIATION: BkdB
PROTEIN_CLASS: 2.3.1.168
SOURCE: iMO1056
DGR: 0
DGR_ERROR: 2
KEGG: null
METACYC: null
BIGG: null
IMO1056: 3MBT
KEGG_PATHWAY: Valine, leucine and isoleucine degradation
METACYC_PATHWAY: PWY-5046
MODELSEED_PATHWAY: null
REFERENCES: null

32. Dihydrolipoamide:NAD+ oxidoreductase (rxn01241), EC 1.8.1.4
   NAD + Dihydrolipoamide <-> NADH + H+ + Lipoamide  (cytosol)
   Genes: lpdG [PA1587] and lpdV [PA2250] and lpd3 [PA4829]
   Note: PROTEIN_ASSOCIATION: LpdG and LpdV and Lpd3
PROTEIN_CLASS: 1.8.1.4
SOURCE: iMO1056|Opt208964
DGR: 1.55
DGR_ERROR: 2.3
KEGG: R07618
METACYC: DIHYDLIPOXN-RXN.c
BIGG: PDHc
IMO1056: PDHe3c
KEGG_PATHWAY: null
METACYC_PATHWAY: null
MODELSEED_PATHWAY: Scenario:Pyruvate metabolism II/ acetyl-CoA, acetogenesis from pyruvate/Acetate to AcetylCoA;Scenario:TCA Cycle/SuccinylCoA to Oxaloacetate;Scenario:TCA Cycle/AcetylCoA and Oxaloacetate to Oxoglutarate;Scenario:Pyruvate metabolism II/ acetyl-CoA, acetogenesis from pyruvate/Pyruvate to AcetylCoA;Scenario:Isoleucine degradation/Isoleucine to Methylbutanoy

33. D-valine:oxygen oxidoreductase(deaminating) (rxn99805)
   H2O + O2 + D-Valine -> NH3 + H2O2 + 3-Methyl-2-oxobutanoate  (cytosol)
   Genes: PA4548
   Note: PROTEIN_ASSOCIATION: PA4548
PROTEIN_CLASS: 1.4.3.3
SOURCE: Curation
DGR: null
DGR_ERROR: null
KEGG: null
METACYC: null
BIGG: null
IMO1056: null
KEGG_PATHWAY: null
METACYC_PATHWAY: null
MODELSEED_PATHWAY: null
REFERENCES: null

Genes: dhcA, dhcB, PA0132, PA5313, PA0130, PA0747, mmsA, ldh, ilvE, PA1217, leuA, PA1997, liuE, liuD, liuB, accD, accA, PA0743, PA1628, PA1737, faoA, mmsB, PA5188, liuC, PA2550, PA2552, PA2815, leuD, leuC, leuB, PA0744, ilvC, ilvD, PA1417, ilvH, PA2035, PA3506, PA4180, ilvI, bkdB, lpdG, lpdV, lpd3, PA4548